TBhypo2152_SEED_model (celawson87/reverseEcology): Reactions with no subsystem
Organism: an organism or community that the file does not name
126 reactions and 101 genes.

- 1-anteisoheptadecanoyl-sn-glycerol 3-phosphate + fa12coa -> 1,2-dianteisoheptadecanoyl-sn-glycerol 3-phosphate + CoA in the cytosol_0. anteisoheptadecanoyl-1-acylglycerol-3-phosphate O-acyltransferase (EC 2.3.1.51), encoded by kb|g.261680.CDS.342 or kb|g.261680.CDS.352.
- 1,2-dianteisoheptadecanoyl-sn-glycerol 3-phosphate + CTP <-> CDP-1,2-dianteisoheptadecanoylglycerol + PPi in the cytosol_0. anteisoheptadecanoyl-phosphatidate cytidylyltransferase (EC 2.7.7.41), encoded by kb|g.261680.CDS.204.
- CDP-1,2-dianteisoheptadecanoylglycerol + Glycerol-3-phosphate <-> Dianteisoheptadecanoylphosphatidylglycerophosphate + CMP in the cytosol_0. anteisoheptadecanoyl-CDPdiacylglycerol:sn-glycerol-3-phosphate 3-phosphatidyltransferase (EC 2.7.8.5), encoded by kb|g.261680.CDS.707 or kb|g.261680.CDS.23.
- H+ + H2O + met-L-ala-L <-> L-Methionine + L-Alanine in the cytosol_0. aminopeptidase, encoded by kb|g.261680.CDS.676 or (kb|g.261680.CDS.217 or kb|g.261680.CDS.31) or kb|g.261680.CDS.200.
- H2O + ala-L-Thr-L <-> L-Threonine + L-Alanine in the cytosol_0. aminopeptidase, encoded by kb|g.261680.CDS.200 or kb|g.261680.CDS.676 or (kb|g.261680.CDS.217 or kb|g.261680.CDS.31).
- H2O + ala-L-glu-L <-> L-Glutamate + L-Alanine in the cytosol_0. aminopeptidase, encoded by kb|g.261680.CDS.200 or kb|g.261680.CDS.676 or (kb|g.261680.CDS.217 or kb|g.261680.CDS.31).
- H2O + gly-glu-L <-> L-Glutamate + Glycine in the cytosol_0. aminopeptidase, encoded by kb|g.261680.CDS.200 or kb|g.261680.CDS.676 or (kb|g.261680.CDS.217 or kb|g.261680.CDS.31).
- 4-Hydroxy-L-glutamate + 2-Oxoglutarate <-> 4-Hydroxy-2-oxoglutarate + L-Glutamate in the cytosol_0. 4-Hydroxy-L-glutamate:2-oxoglutarate aminotransferase (EC 2.6.1.23), encoded by kb|g.261680.CDS.589.
- 10-Formyltetrahydrofolate + ATP + L-Glutamate -> H+ + Phosphate + ADP + 10-Formyl-THF-L-glutamate in the cytosol_0. 10-Formyltetrahydrofolate:L-glutamate ligase (ADP-forming) (EC 6.3.2.17), encoded by kb|g.261680.CDS.795 and kb|g.261680.CDS.795.
- 0.010648 Dianteisoheptadecanoylphosphatidylglycerol + 0.00309647 FAD + 0.00309647 2-Demethylmenaquinone 8 + 0.241799 L-Isoleucine + 0.50987 Glycine + 0.010648 Diisoheptadecanoylphosphatidylethanolamine + 0.00309647 NADP + 0.427934 L-Alanine + Protein biosynthesis + 0.0761465 L-Cysteine + 0.010648 Diisoheptadecanoylphosphatidylglycerol + 0.00309647 Zn2+ + 0.0250106 core oligosaccharide lipid A + 35.5403 H2O + 0.127801 L-Methionine + 0.154519 L-Phenylalanine + 0.0148639 dGTP + 0.0250106 Peptidoglycan polymer (n subunits) + 0.120677 L-Tyrosine + 0.00309647 CoA + 0.010648 Dianteisoheptadecanoylphosphatidylethanolamine + 0.00309647 Siroheme + 0.135407 GTP + 0.00309647 Cl- + 0.00309647 5-Methyltetrahydrofolate + 0.184355 L-Proline + 0.0908319 UTP + 0.00309647 Tetrahydrofolate + 0.00309647 Cu2+ + 0.352233 L-Valine + 0.010648 Stearoylcardiolipin (B. subtilis) + 0.00309647 10-Formyltetrahydrofolate + 0.375389 L-Leucine + 0.00309647 Spermidine + 0.00309647 Mn2+ + 0.00309647 Mg + 0.200831 L-Aspartate + 0.211073 L-Threonine + 0.285438 L-Lysine + 0.00309647 Putrescine + 0.00309647 Sulfate + 0.010648 Phosphatidylglycerol dioctadecanoyl + 0.010648 Isoheptadecanoylcardiolipin (B. subtilis) + 0.0792636 L-Histidine + 0.0472019 L-Tryptophan + RNA transcription + 0.00309647 TPP + 0.200831 L-Asparagine + 0.0250106 Bactoprenyl diphosphate + 0.179456 L-Serine + 0.219088 L-Glutamine + DNA replication + 0.00309647 Riboflavin + 0.00309647 Ca2+ + 0.0148639 dCTP + 0.00309647 Fe2+ + 0.010648 Anteisoheptadecanoylcardiolipin (B. subtilis) + 0.00309647 GSH + 0.00309647 Pyridoxal phosphate + 0.00309647 NAD + 0.00309647 Calomide + 0.00309647 Menaquinone 8 + 0.0171786 TTP + 0.00309647 Co2+ + 0.00309647 K+ + 0.0171786 dATP + 0.00309647 Ubiquinone-8 + 40.1102 ATP + 0.00309647 fe3 + 0.00309647 ACP + 0.00309647 S-Adenosyl-L-methionine + 0.0841036 CTP + 0.010648 phosphatidylethanolamine dioctadecanoyl + 0.246697 L-Arginine + 0.00309647 Heme + 0.219088 L-Glutamate -> 40 ADP + 0.0250106 Peptidoglycan polymer (n-1 subunits) + 0.00309647 Dimethylbenzimidazole + 40 H+ + 0.00309647 Cobinamide + 0.00309647 apo-ACP + Biomass + 0.484603 PPi + 39.9969 Phosphate in the cytosol_0. GramNegativeBiomass auto biomass, no gene assigned.
- Peptidoglycan polymer (n-1 subunits) + Undecaprenyl-diphospho-N-acetylmuramoyl--N-acetylglucosamine-L-ala-D-glu-meso-2-6-diaminopimeloyl-D-ala-D-ala <-> Bactoprenyl diphosphate + Peptidoglycan polymer (n subunits) in the cytosol_0. Peptidoglycan subunit synthesis, encoded by kb|g.261680.CDS.840.
- gly-asp-L + H2O <-> L-Aspartate + Glycine in the cytosol_0. aminopeptidase (EC 3.4.13.18), encoded by kb|g.261680.CDS.200 or kb|g.261680.CDS.676 or (kb|g.261680.CDS.217 or kb|g.261680.CDS.31).
- Gly-Cys + H2O <-> L-Cysteine + Glycine in the cytosol_0. Gly-Cys aminopeptidase (EC 3.4.11.2), encoded by kb|g.261680.CDS.200 or kb|g.261680.CDS.676 or (kb|g.261680.CDS.217 or kb|g.261680.CDS.31).
- gly-asn-L + H2O <-> L-Asparagine + Glycine in the cytosol_0. aminopeptidase, encoded by kb|g.261680.CDS.200 or kb|g.261680.CDS.676 or (kb|g.261680.CDS.217 or kb|g.261680.CDS.31).
- Gly-Leu + H2O <-> L-Leucine + Glycine in the cytosol_0. Gly-Leu aminopeptidase (EC 3.4.11.2), encoded by kb|g.261680.CDS.200 or kb|g.261680.CDS.676 or (kb|g.261680.CDS.217 or kb|g.261680.CDS.31).
- H2O + L-alanylglycine <-> L-Alanine + Glycine in the cytosol_0. aminopeptidase (EC 3.4.13.18), encoded by kb|g.261680.CDS.200 or kb|g.261680.CDS.676 or (kb|g.261680.CDS.217 or kb|g.261680.CDS.31).
- H2O + Gly-Gln <-> L-Glutamine + Glycine in the cytosol_0. aminopeptidase (EC 3.4.13.18), encoded by kb|g.261680.CDS.200 or kb|g.261680.CDS.676 or (kb|g.261680.CDS.217 or kb|g.261680.CDS.31).
- Gly-Phe + H2O <-> L-Phenylalanine + Glycine in the cytosol_0. Gly-Phe aminopeptidase (EC 3.4.11.2), encoded by kb|g.261680.CDS.200 or kb|g.261680.CDS.676 or (kb|g.261680.CDS.217 or kb|g.261680.CDS.31).
- H2O + Gly-Tyr <-> L-Tyrosine + Glycine in the cytosol_0. Gly-Try aminopeptidase (EC 3.4.11.2), encoded by kb|g.261680.CDS.200 or kb|g.261680.CDS.676 or (kb|g.261680.CDS.217 or kb|g.261680.CDS.31).
- Gly-Met + H2O <-> L-Methionine + Glycine in the cytosol_0. aminopeptidase (EC 3.4.13.18), encoded by kb|g.261680.CDS.200 or kb|g.261680.CDS.676 or (kb|g.261680.CDS.217 or kb|g.261680.CDS.31).
- H2O + Ala-Gln <-> L-Glutamine + L-Alanine in the cytosol_0. aminopeptidase (EC 3.4.13.18), encoded by kb|g.261680.CDS.200 or kb|g.261680.CDS.676 or (kb|g.261680.CDS.217 or kb|g.261680.CDS.31).
- H2O + ala-L-asp-L <-> L-Aspartate + L-Alanine in the cytosol_0. aminopeptidase (EC 3.4.13.18), encoded by kb|g.261680.CDS.200 or kb|g.261680.CDS.676 or (kb|g.261680.CDS.217 or kb|g.261680.CDS.31).
- H2O + Ala-His <-> L-Histidine + L-Alanine in the cytosol_0. aminopeptidase (EC 3.4.13.18), encoded by kb|g.261680.CDS.200 or kb|g.261680.CDS.676 or (kb|g.261680.CDS.217 or kb|g.261680.CDS.31).
- Succinate + Cystathionine <-> L-Cysteine + O-Succinyl-L-homoserine in the cytosol_0. O-Succinyl-L-homoserine succinate-lyase (adding cysteine) (EC 2.5.1.48), encoded by kb|g.261680.CDS.727.
- H2O + Glyoxalate + NAD <-> 2 H+ + Oxalate + NADH in the cytosol_0. aldehyde dehydrogenase (glyoxylate, NAD), encoded by kb|g.261680.CDS.740.
- H+ + NADH + 10-methyl-trans-undec-2-enoyl-ACP -> NAD + 10-methyl-undecanoyl-ACP in the cytosol_0. 10-methyl-trans-undec-2-enoyl-ACP:NAD+ oxidoreductase (A-specific) (EC 1.3.1.0), encoded by kb|g.261680.CDS.129.
- ATP + AIR + H2CO3 -> 5'-Phosphoribosyl-4-carboxy-5-aminoimidazole + H+ + Phosphate + ADP in the cytosol_0. NCAIR synthetase and NCAIR mutase, encoded by kb|g.261680.CDS.186 and kb|g.261680.CDS.187.
- TTP + NAD <-> NADP + dTDP in the cytosol_0. NAD kinase (dTTP) (EC 2.7.1.23), encoded by kb|g.261680.CDS.568.
- 1-isohexadecanoyl-sn-glycerol 3-phosphate + fa6coa -> 1,2-diisohexadecanoyl-sn-glycerol 3-phosphate + CoA in the cytosol_0. isohexadecanoyl-1-acylglycerol-3-phosphate O-acyltransferase (EC 2.3.1.51), encoded by kb|g.261680.CDS.342 or kb|g.261680.CDS.352.
- 1,2-diisohexadecanoyl-sn-glycerol 3-phosphate + CTP <-> CDP-1,2-diisohexadecanoylglycerol + PPi in the cytosol_0. isohexadecanoyl-phosphatidate cytidylyltransferase (EC 2.7.7.41), encoded by kb|g.261680.CDS.204.
- CDP-1,2-diisohexadecanoylglycerol + Glycerol-3-phosphate <-> Diisohexadecanoylphosphatidylglycerophosphate + CMP in the cytosol_0. isohexadecanoyl-CDPdiacylglycerol:sn-glycerol-3-phosphate 3-phosphatidyltransferase (EC 2.7.8.5), encoded by kb|g.261680.CDS.707 or kb|g.261680.CDS.23.
- H+ + NADH + 12-methyl-trans-tetra-dec-2-enoyl-ACP -> 12-methyl-tetra-decanoyl-ACP + NAD in the cytosol_0. 12-methyl-trans-tetra-dec-2-enoyl-ACP:NAD+ oxidoreductase (A-specific) (EC 1.3.1.0), encoded by kb|g.261680.CDS.129.
- Myristoyllipoteichoic acid (n=24), linked, unsubstituted + 24 UDP-N-acetylglucosamine <-> 24 UDP + Myristoyllipoteichoic acid (n=24), linked, N-acetyl-D-glucosamine in the cytosol_0. myristoyl-lipoteichoic acid synthesis (n=24), linked, N-acetylglucosamine substituted (EC 2.7.8.-), encoded by kb|g.261680.CDS.693.
- ATP + NH3 + Undecaprenyl-diphospho-N-acetylmuramoyl--N-acetylglucosamine-L-ala-D-glu-meso-2-6-diaminopimeloyl-D-ala-D-ala -> H+ + Phosphate + Undecaprenyl-diphospho-N-acetylmuramoyl-(N-acetylglucosamine)-L-alanyl-D-glutaminyl-meso-2,6-diaminopimeloyl-D-alanyl-D-alanine + ADP in the cytosol_0. Undecaprenyl-diphospho-N-acetylmuramoyl-(N-acetylglucosamine)- (EC 6.3.1.2), encoded by kb|g.261680.CDS.344.
- -> Protein biosynthesis in the cytosol_0. Protein biosynthesis, encoded by kb|g.261680.CDS.278 and unknown genes and (kb|g.261680.CDS.184 or kb|g.261680.CDS.747 or kb|g.261680.CDS.429) and unknown genes and kb|g.261680.CDS.786 and unknown gene and kb|g.261680.CDS.572 and kb|g.261680.CDS.158 and unknown gene and kb|g.261680.CDS.680 and kb|g.261680.CDS.134 and unknown gene and kb|g.261680.CDS.444 and unknown genes and (kb|g.261680.CDS.17 or kb|g.261680.CDS.16) and kb|g.261680.CDS.463 and kb|g.261680.CDS.288 and unknown genes and kb|g.261680.CDS.462 and kb|g.261680.CDS.595 and kb|g.261680.CDS.386 and kb|g.261680.CDS.131 and unknown gene and kb|g.261680.CDS.132 and kb|g.261680.CDS.754 and kb|g.261680.CDS.679 and unknown genes and kb|g.261680.CDS.450 and unknown genes and kb|g.261680.CDS.511 and unknown gene and kb|g.261680.CDS.15 and kb|g.261680.CDS.19 and unknown gene and kb|g.261680.CDS.41 and unknown gene and kb|g.261680.CDS.594 and kb|g.261680.CDS.617 and unknown genes and kb|g.261680.CDS.576 and unknown gene and kb|g.261680.CDS.467 and unknown gene and kb|g.261680.CDS.596 and kb|g.261680.CDS.767 and unknown genes and kb|g.261680.CDS.339 and kb|g.261680.CDS.584 and kb|g.261680.CDS.465 and kb|g.261680.CDS.785.
- 24 UDP-N-acetylglucosamine + Anteisoheptadecanoyllipoteichoic acid (n=24), linked, unsubstituted <-> 24 UDP + Anteisoheptadecanoyllipoteichoic acid (n=24), linked, N-acetyl-D-glucosamine in the cytosol_0. anteisoheptadecanoyl-lipoteichoic acid synthesis (n=24), linked, N-acetylglucosamine substituted (EC 2.7.8.-), encoded by kb|g.261680.CDS.693.
- H+ + NADH + trans-Octodec-2-enoyl-ACP -> Octodecanoyl-ACP + NAD in the cytosol_0. trans-Octodec-2-enoyl-ACP:NAD+ oxidoreductase (A-specific) (EC 1.3.1.0), encoded by kb|g.261680.CDS.129.
- -> DNA replication in the cytosol_0. DNA replication, encoded by (kb|g.261680.CDS.855 or kb|g.261680.CDS.856) and kb|g.261680.CDS.854 and kb|g.261680.CDS.403 and unknown genes and kb|g.261680.CDS.575 and kb|g.261680.CDS.597 and kb|g.261680.CDS.756 and unknown gene and kb|g.261680.CDS.781 and unknown gene and kb|g.261680.CDS.890 and kb|g.261680.CDS.780 and kb|g.261680.CDS.479 and kb|g.261680.CDS.892 and unknown genes and kb|g.261680.CDS.172 and kb|g.261680.CDS.850 and unknown genes and kb|g.261680.CDS.478.
- H+ + NADH + 13-methyl-trans-tetra-dec-2-enoyl-ACP -> 13-methyl-tetra-decanoyl-ACP + NAD in the cytosol_0. 13-methyl-trans-tetra-dec-2-enoyl-ACP:NAD+ oxidoreductase (A-specific) (EC 1.3.1.0), encoded by kb|g.261680.CDS.129.
- 1-octadec-11-enoyl-sn-glycerol 3-phosphate + Octadecenoyl-ACP -> ACP + 1,2-dioctadec-11-enoyl-sn-glycerol 3-phosphate in the cytosol_0. 1-octadec-7-enoyl-sn-glycerol 3-phosphate O-acyltransferase (n-C18:1) (EC 2.3.1.51), encoded by kb|g.261680.CDS.342 or kb|g.261680.CDS.352.
- 1,2-dioctadec-11-enoyl-sn-glycerol 3-phosphate + CTP <-> CDP-1,2-dioctadec-11-enoylglycerol + PPi in the cytosol_0. CDP-diacylglycerol synthetase (n-C18:1) (EC 2.7.7.41), encoded by kb|g.261680.CDS.204.
- CDP-1,2-dioctadec-11-enoylglycerol + Glycerol-3-phosphate <-> Phosphatidylglycerophosphate dioctadec-11-enoyl + CMP in the cytosol_0. Phosphatidylglycerol synthase (n-C18:1) (EC 2.7.8.5), encoded by kb|g.261680.CDS.707 or kb|g.261680.CDS.23.
- H+ + NADH + 6-methyl-trans-oct-2-enoyl-ACP -> 6-methyl-octanoyl-ACP + NAD in the cytosol_0. 6-methyl-trans-oct-2-enoyl-ACP:NAD+ oxidoreductase (A-specific) (EC 1.3.1.0), encoded by kb|g.261680.CDS.129.
- 1-tetradecanoyl-sn-glycerol 3-phosphate + Myristoyl-CoA -> 1,2-ditetradecanoyl-sn-glycerol 3-phosphate + CoA in the cytosol_0. myristoyl-1-acylglycerol-3-phosphate O-acyltransferase (EC 2.3.1.51), encoded by kb|g.261680.CDS.342 or kb|g.261680.CDS.352.
- 1,2-ditetradecanoyl-sn-glycerol 3-phosphate + CTP <-> CDP-1,2-ditetradecanoylglycerol + PPi in the cytosol_0. CDP-diacylglycerol synthetase (n-C14:0) (EC 2.7.7.41), encoded by kb|g.261680.CDS.204.
- CDP-1,2-ditetradecanoylglycerol + Glycerol-3-phosphate <-> Phosphatidylglycerophosphate ditetradecanoyl + CMP in the cytosol_0. Phosphatidylglycerol synthase (n-C14:0) (EC 2.7.8.5), encoded by kb|g.261680.CDS.707 or kb|g.261680.CDS.23.
- 1-dodecanoyl-sn-glycerol 3-phosphate + Dodecanoyl-ACP -> 1,2-didodecanoyl-sn-glycerol 3-phosphate + ACP in the cytosol_0. 1-tetradecanoyl-sn-glycerol 3-phosphate O-acyltransferase (n-C12:0) (EC 2.3.1.51), encoded by kb|g.261680.CDS.342 or kb|g.261680.CDS.352.
- 1,2-didodecanoyl-sn-glycerol 3-phosphate + CTP <-> PPi + CDP-1,2-didodecanoylglycerol in the cytosol_0. CDP-diacylglycerol synthetase (n-C12:0) (EC 2.7.7.41), encoded by kb|g.261680.CDS.204.
- Glycerol-3-phosphate + CDP-1,2-didodecanoylglycerol <-> Phosphatidylglycerophosphate didodecanoyl + CMP in the cytosol_0. Phosphatidylglycerol synthase (n-C12:0) (EC 2.7.8.5), encoded by kb|g.261680.CDS.707 or kb|g.261680.CDS.23.
- H+ + NADH + 10-methyl-trans-dodec-2-enoyl-ACP -> 10-methyl-dodecanoyl-ACP + NAD in the cytosol_0. 10-methyl-trans-dodec-2-enoyl-ACP:NAD+ oxidoreductase (A-specific) (EC 1.3.1.0), encoded by kb|g.261680.CDS.129.
- fa11coa + 1-isoheptadecanoyl-sn-glycerol 3-phosphate -> 1,2-diisoheptadecanoyl-sn-glycerol 3-phosphate + CoA in the cytosol_0. isoheptadecanoyl-1-acylglycerol-3-phosphate O-acyltransferase (EC 2.3.1.51), encoded by kb|g.261680.CDS.342 or kb|g.261680.CDS.352.
- 1,2-diisoheptadecanoyl-sn-glycerol 3-phosphate + CTP <-> CDP-1,2-diisoheptadecanoylglycerol + PPi in the cytosol_0. isoheptadecanoyl-phosphatidate cytidylyltransferase (EC 2.7.7.41), encoded by kb|g.261680.CDS.204.
- CDP-1,2-diisoheptadecanoylglycerol + Glycerol-3-phosphate <-> Diisoheptadecanoylphosphatidylglycerophosphate + CMP in the cytosol_0. isoheptadecanoyl-CDPdiacylglycerol:sn-glycerol-3-phosphate 3-phosphatidyltransferase (EC 2.7.8.5), encoded by kb|g.261680.CDS.707 or kb|g.261680.CDS.23.
- D-mannose-6-phosphate <-> D-fructose-6-phosphate in the cytosol_0. D-Mannose-6-phosphate ketol-isomerase (EC 5.3.1.8), encoded by kb|g.261680.CDS.118.
- ALCTT <-> 2-Oxo-3-hydroxyisovalerate in the cytosol_0. 2-Acetolactate methylmutase (EC 5.4.99.3), encoded by kb|g.261680.CDS.458 or kb|g.261680.CDS.459.
- Palmitoyl-CoA + 1-hexadecanoyl-sn-glycerol 3-phosphate -> 1,2-dihexadecanoyl-sn-glycerol 3-phosphate + CoA in the cytosol_0. palmitoyl-1-acylglycerol-3-phosphate O-acyltransferase (EC 2.3.1.51), encoded by kb|g.261680.CDS.342 or kb|g.261680.CDS.352.
- 1,2-dihexadecanoyl-sn-glycerol 3-phosphate + CTP <-> PPi + CDP-1,2-dihexadecanoylglycerol in the cytosol_0. CDP-diacylglycerol synthetase (n-C16:0) (EC 2.7.7.41), encoded by kb|g.261680.CDS.204.
- Glycerol-3-phosphate + CDP-1,2-dihexadecanoylglycerol <-> Phosphatidylglycerophosphate dihexadecanoyl + CMP in the cytosol_0. Phosphatidylglycerol synthase (n-C16:0) (EC 2.7.8.5), encoded by kb|g.261680.CDS.707 or kb|g.261680.CDS.23.
- ATP + DKH <-> DKHP + ADP in the cytosol_0. ATP:5-dehydro-2-deoxy-D-gluconate 6-phosphotransferase (EC 2.7.1.92), encoded by unknown gene and kb|g.261680.CDS.115.
- Isohexadecanoyllipoteichoic acid (n=24), linked, unsubstituted + 24 UDP-N-acetylglucosamine <-> 24 UDP + Isohexadecanoyllipoteichoic acid (n=24), linked, N-acetyl-D-glucosamine in the cytosol_0. isohexadecanoyl-lipoteichoic acid synthesis (n=24), linked, N-acetylglucosamine substituted (EC 2.7.8.-), encoded by kb|g.261680.CDS.693.
- Stearoyllipoteichoic acid (n=24), linked, unsubstituted + 24 UDP-N-acetylglucosamine <-> 24 UDP + Stearoyllipoteichoic acid (n=24), linked, N-acetyl-D-glucosamine in the cytosol_0. stearoyl-lipoteichoic acid synthesis (n=24), linked, N-acetylglucosamine substituted (EC 2.7.8.-), encoded by kb|g.261680.CDS.693.
- 7-methyl-trans-oct-2-enoyl-ACP + H+ + NADH -> NAD + 7-methyl-octanoyl-ACP in the cytosol_0. 7-methyl-trans-oct-2-enoyl-ACP:NAD+ oxidoreductase (A-specific) (EC 1.3.1.0), encoded by kb|g.261680.CDS.129.
- fa4coa + 1-anteisopentadecanoyl-sn-glycerol 3-phosphate -> 1,2-dianteisopentadecanoyl-sn-glycerol 3-phosphate + CoA in the cytosol_0. anteisopentadecanoyl-1-acylglycerol-3-phosphate O-acyltransferase (EC 2.3.1.51), encoded by kb|g.261680.CDS.342 or kb|g.261680.CDS.352.
- 1,2-dianteisopentadecanoyl-sn-glycerol 3-phosphate + CTP <-> PPi + CDP-1,2-dianteisopentadecanoylglycerol in the cytosol_0. anteisopentadecanoyl-phosphatidate cytidylyltransferase (EC 2.7.7.41), encoded by kb|g.261680.CDS.204.
- Glycerol-3-phosphate + CDP-1,2-dianteisopentadecanoylglycerol <-> Dianteisopentadecanoylphosphatidylglycerophosphate + CMP in the cytosol_0. anteisopentadecanoyl-CDPdiacylglycerol:sn-glycerol-3-phosphate 3-phosphatidyltransferase (EC 2.7.8.5), encoded by kb|g.261680.CDS.707 or kb|g.261680.CDS.23.
- H+ + NADH + 15-methyl-trans-hexa-dec-2-enoyl-ACP -> NAD + 15-methyl-hexa-decanoyl-ACP in the cytosol_0. 15-methyl-trans-hexa-dec-2-enoyl-ACP:NAD+ oxidoreductase (A-specific) (EC 1.3.1.0), encoded by kb|g.261680.CDS.129.
- Dihydrolipoamide + NAD <-> Lipoamide + H+ + NADH in the cytosol_0. Dihydrolipoamide:NAD+ oxidoreductase (EC 1.8.1.4), encoded by kb|g.261680.CDS.30.
- H+ + 4-methyl-trans-hex-2-enoyl-ACP + NADH -> NAD + 4-methyl-hexanoyl-ACP in the cytosol_0. 4-methyl-trans-hex-2-enoyl-ACP:NAD+ oxidoreductase (A-specific) (EC 1.3.1.0), encoded by kb|g.261680.CDS.129.
- -> RNA transcription in the cytosol_0. RNA transcription, encoded by unknown gene and kb|g.261680.CDS.843 and kb|g.261680.CDS.482 and unknown gene and kb|g.261680.CDS.466 and unknown genes and (kb|g.261680.CDS.335 or kb|g.261680.CDS.336) and unknown genes and kb|g.261680.CDS.757 and kb|g.261680.CDS.473.
- 1-hexadecanoyl-sn-glycerol 3-phosphate + Palmitoyl-ACP -> ACP + 1,2-dihexadecanoyl-sn-glycerol 3-phosphate in the cytosol_0. 1-hexadecanoyl-sn-glycerol 3-phosphate O-acyltransferase (n-C16:0) (EC 2.3.1.51), encoded by kb|g.261680.CDS.342 or kb|g.261680.CDS.352.
- H+ + NADH + 12-methyl-trans-tridec-2-enoyl-ACP -> 12-methyl-tridecanoyl-ACP + NAD in the cytosol_0. 12-methyl-trans-tridec-2-enoyl-ACP:NAD+ oxidoreductase (A-specific) (EC 1.3.1.0), encoded by kb|g.261680.CDS.129.
- Citrate <-> Isocitrate in the cytosol_0. citrate hydro-lyase (EC 4.2.1.3), encoded by unknown genes and (kb|g.261680.CDS.324 or kb|g.261680.CDS.323).
- H+ + NADH + 2-Demethylmenaquinone 8 -> NAD + 2-Demethylmenaquinol 8 in the cytosol_0. NADH dehydrogenase (demethylmenaquinone-8 & 0 protons) (EC 1.6.5.3), encoded by kb|g.261680.CDS.663.
- H+ + NADH + 9-methyl-trans-dec-2-enoyl-ACP -> 9-methyl-decanoyl-ACP + NAD in the cytosol_0. 9-methyl-trans-dec-2-enoyl-ACP:NAD+ oxidoreductase (A-specific) (EC 1.3.1.0), encoded by kb|g.261680.CDS.129.
- Ubiquinone-8 + L-Lactate -> Ubiquinol-8 + Pyruvate in the cytosol_0. L-Lactate dehydrogenase (ubiquinone) (EC 1.1.2.3), encoded by kb|g.261680.CDS.109.
- ALCTT + TPP <-> 2-Hydroxyethyl-ThPP + Pyruvate in the cytosol_0. 2-Acetolactate pyruvate-lyase (carboxylating) (EC 2.2.1.6), encoded by unknown gene and kb|g.261680.CDS.460.
- 2-Hydroxyethyl-ThPP + 2-Oxobutyrate <-> 2-Aceto-2-hydroxybutanoate + TPP in the cytosol_0. (S)-2-Aceto-2-hydroxybutanoate pyruvate-lyase (carboxylating) (EC 2.2.1.6), encoded by unknown gene and kb|g.261680.CDS.460.
- 1-isopentadecanoyl-sn-glycerol 3-phosphate + fa3coa -> 1,2-diisopentadecanoyl-sn-glycerol 3-phosphate + CoA in the cytosol_0. isopentadecanoyl-1-acylglycerol-3-phosphate O-acyltransferase (EC 2.3.1.51), encoded by kb|g.261680.CDS.342 or kb|g.261680.CDS.352.
- 1,2-diisopentadecanoyl-sn-glycerol 3-phosphate + CTP <-> PPi + CDP-1,2-diisopentadecanoylglycerol in the cytosol_0. isopentadecanoyl-phosphatidate cytidylyltransferase (EC 2.7.7.41), encoded by kb|g.261680.CDS.204.
- Glycerol-3-phosphate + CDP-1,2-diisopentadecanoylglycerol <-> Diisopentadecanoylphosphatidylglycerophosphate + CMP in the cytosol_0. isopentadecanoyl-CDPdiacylglycerol:sn-glycerol-3-phosphate 3-phosphatidyltransferase (EC 2.7.8.5), encoded by kb|g.261680.CDS.707 or kb|g.261680.CDS.23.
- H+ + NADH + 4-methyl-trans-pent-2-enoyl-ACP -> NAD + 4-methyl-pentanoyl-ACP in the cytosol_0. 4-methyl-trans-pent-2-enoyl-ACP:NAD+ oxidoreductase (A-specific) (EC 1.3.1.0), encoded by kb|g.261680.CDS.129.
- H+ + 6-methyl-trans-hept-2-enoyl-ACP + NADH -> NAD + 6-methyl-heptanoyl-ACP in the cytosol_0. 6-methyl-trans-hept-2-enoyl-ACP:NAD+ oxidoreductase (A-specific) (EC 1.3.1.0), encoded by kb|g.261680.CDS.129.
- 8-methyl-trans-dec-2-enoyl-ACP + H+ + NADH -> 8-methyl-decanoyl-ACP + NAD in the cytosol_0. 8-methyl-trans-dec-2-enoyl-ACP:NAD+ oxidoreductase (A-specific) (EC 1.3.1.0), encoded by kb|g.261680.CDS.129.
- H+ + NADH + Menaquinone 8 -> NAD + Menaquinol 8 in the cytosol_0. NADH dehydrogenase (menaquinone-8 & 0 protons) (EC 1.6.5.3), encoded by kb|g.261680.CDS.663.
- H+ + 2-C-methyl-D-erythritol2-4-cyclodiphosphate + NADH -> H2O + NAD + 1-Hydroxy-2-methyl-2-butenyl 4-diphosphate in the cytosol_0. MECDPDH, encoded by kb|g.261680.CDS.208.
- GMP + dATP <-> dADP + GDP in the cytosol_0. guanylate kinase (GMP:dATP) (EC 2.7.4.8), encoded by kb|g.261680.CDS.539.
- Palmitoyllipoteichoic acid (n=24), linked, unsubstituted + 24 UDP-N-acetylglucosamine <-> 24 UDP + Palmitoyllipoteichoic acid (n=24), linked, N-acetyl-D-glucosamine in the cytosol_0. palmitoyl-lipoteichoic acid synthesis (n=24), linked, N-acetylglucosamine substituted (EC 2.7.8.-), encoded by kb|g.261680.CDS.693.
- Hexadecenoyl-ACP + 1-hexadec-9-enoyl-sn-glycerol 3-phosphate -> ACP + 1,2-dihexadec-9-enoyl-sn-glycerol 3-phosphate in the cytosol_0. 1-hexadec-7-enoyl-sn-glycerol 3-phosphate O-acyltransferase (n-C16:1) (EC 2.3.1.51), encoded by kb|g.261680.CDS.342 or kb|g.261680.CDS.352.
- 1,2-dihexadec-9-enoyl-sn-glycerol 3-phosphate + CTP <-> PPi + CDP-1,2-dihexadec-9-enoylglycerol in the cytosol_0. CDP-diacylglycerol synthetase (n-C16:1) (EC 2.7.7.41), encoded by kb|g.261680.CDS.204.
- Glycerol-3-phosphate + CDP-1,2-dihexadec-9-enoylglycerol <-> Phosphatidylglycerophosphate dihexadec-9-enoyl + CMP in the cytosol_0. Phosphatidylglycerol synthase (n-C16:1) (EC 2.7.8.5), encoded by kb|g.261680.CDS.707 or kb|g.261680.CDS.23.
- H+ + AMP + Triphosphate <-> PPi + ADP in the cytosol_0. adenylate kinase (Inorganic triphosphate) (EC 2.7.4.3), encoded by kb|g.261680.CDS.675.
- Isotetradecanoyllipoteichoic acid (n=24), linked, unsubstituted + 24 UDP-N-acetylglucosamine <-> 24 UDP + Isotetradecanoyllipoteichoic acid (n=24), linked, N-acetyl-D-glucosamine in the cytosol_0. isotetradecanoyl-lipoteichoic acid synthesis (n=24), linked, N-acetylglucosamine substituted (EC 2.7.8.-), encoded by kb|g.261680.CDS.693.
- H+ + NADH + 5-methyl-trans-hex-2-enoyl-ACP -> 5-methyl-hexanoyl-ACP + NAD in the cytosol_0. 5-methyl-trans-hex-2-enoyl-ACP:NAD+ oxidoreductase (A-specific) (EC 1.3.1.0), encoded by kb|g.261680.CDS.129.
- Octadecanoyl-ACP + 1-octadecanoyl-sn-glycerol 3-phosphate -> ACP + 1,2-dioctadecanoyl-sn-glycerol 3-phosphate in the cytosol_0. 1-octadecanoyl-sn-glycerol 3-phosphate O-acyltransferase (n-C18:0) (EC 2.3.1.51), encoded by kb|g.261680.CDS.342 or kb|g.261680.CDS.352.
- 1,2-dioctadecanoyl-sn-glycerol 3-phosphate + CTP <-> CDP-1,2-dioctadecanoylglycerol + PPi in the cytosol_0. CDP-diacylglycerol synthetase (n-C18:0) (EC 2.7.7.41), encoded by kb|g.261680.CDS.204.
- CDP-1,2-dioctadecanoylglycerol + Glycerol-3-phosphate <-> Phosphatidylglycerophosphate dioctadecanoyl + CMP in the cytosol_0. Phosphatidylglycerol synthase (n-C18:0) (EC 2.7.8.5), encoded by kb|g.261680.CDS.707 or kb|g.261680.CDS.23.
- L-Lactate + Menaquinone 8 -> Pyruvate + Menaquinol 8 in the cytosol_0. L-Lactate dehydrogenase (menaquinone) (EC 1.1.2.3), encoded by kb|g.261680.CDS.109.
- Isoheptadecanoyllipoteichoic acid (n=24), linked, unsubstituted + 24 UDP-N-acetylglucosamine <-> Isoheptadecanoyllipoteichoic acid (n=24), linked, N-acetyl-D-glucosamine + 24 UDP in the cytosol_0. isoheptadecanoyl-lipoteichoic acid synthesis (n=24), linked, N-acetylglucosamine substituted (EC 2.7.8.-), encoded by kb|g.261680.CDS.693.
- H+ + NADH + 11-methyl-trans-dodec-2-enoyl-ACP -> NAD + 11-methyl-dodecanoyl-ACP in the cytosol_0. 11-methyl-trans-dodec-2-enoyl-ACP:NAD+ oxidoreductase (A-specific) (EC 1.3.1.0), encoded by kb|g.261680.CDS.129.
- ATP + NH3 + Undecaprenyl-diphospho-N-acetylmuramoyl-(N-acetylglucosamine)-L-alanyl-D-glutamyl-L-lysyl-D-alanyl-D-alanine -> H+ + Phosphate + Undecaprenyl-diphospho-N-acetylmuramoyl-(N-acetylglucosamine)-L-alanyl-D-glutaminyl-L-lysyl-D-alanyl-D-alanine + ADP in the cytosol_0. Undecaprenyl-diphospho-N-acetylmuramoyl-(N-acetylglucosamine)- (EC 6.3.1.2), encoded by kb|g.261680.CDS.344.
- H2O + NAD + Aminoacetaldehyde -> 2 H+ + NADH + Glycine in the cytosol_0. aldehyde dehydrogenase (aminoacetaldehyde, NAD), encoded by kb|g.261680.CDS.740.
- gly-pro-L + H2O -> H+ + L-Proline + Glycine in the cytosol_0. aminopeptidase, encoded by kb|g.261680.CDS.200 or kb|g.261680.CDS.676 or (kb|g.261680.CDS.217 or kb|g.261680.CDS.31).
- H2O + Ala-Leu -> L-Leucine + L-Alanine in the cytosol_0. aminopeptidase (EC 3.4.13.18), encoded by kb|g.261680.CDS.200 or kb|g.261680.CDS.676 or (kb|g.261680.CDS.217 or kb|g.261680.CDS.31).
- 8-methyl-trans-non-2-enoyl-ACP + H+ + NADH -> 8-methyl-nonanoyl-ACP + NAD in the cytosol_0. 8-methyl-trans-non-2-enoyl-ACP:NAD+ oxidoreductase (A-specific) (EC 1.3.1.0), encoded by kb|g.261680.CDS.129.
- 14-methyl-trans-hexa-dec-2-enoyl-ACP + H+ + NADH -> 14-methyl-hexa-decanoyl-ACP + NAD in the cytosol_0. 14-methyl-trans-hexa-dec-2-enoyl-ACP:NAD+ oxidoreductase (A-specific) (EC 1.3.1.0), encoded by kb|g.261680.CDS.129.
- Tetradecenoyl-ACP + 1-tetradec-7-enoyl-sn-glycerol 3-phosphate -> ACP + 1,2-ditetradec-7-enoyl-sn-glycerol 3-phosphate in the cytosol_0. 1-tetradec-7-enoyl-sn-glycerol 3-phosphate O-acyltransferase (n-C14:1) (EC 2.3.1.51), encoded by kb|g.261680.CDS.342 or kb|g.261680.CDS.352.
- 1,2-ditetradec-7-enoyl-sn-glycerol 3-phosphate + CTP <-> PPi + CDP-1,2-ditetradec-7-enoylglycerol in the cytosol_0. CDP-diacylglycerol synthetase (n-C14:1) (EC 2.7.7.41), encoded by kb|g.261680.CDS.204.
- Glycerol-3-phosphate + CDP-1,2-ditetradec-7-enoylglycerol <-> Phosphatidylglycerophosphate ditetradec-7-enoyl + CMP in the cytosol_0. Phosphatidylglycerol synthase (n-C14:1) (EC 2.7.8.5), encoded by kb|g.261680.CDS.707 or kb|g.261680.CDS.23.
- Anteisopentadecanoyllipoteichoic acid (n=24), linked, unsubstituted + 24 UDP-N-acetylglucosamine <-> 24 UDP + Anteisopentadecanoyllipoteichoic acid (n=24), linked, N-acetyl-D-glucosamine in the cytosol_0. anteisopentadecanoyl-lipoteichoic acid synthesis (n=24), linked, N-acetylglucosamine substituted (EC 2.7.8.-), encoded by kb|g.261680.CDS.693.
- 1-isotetradecanoyl-sn-glycerol 3-phosphate + fa1coa -> CoA + 1,2-diisotetradecanoyl-sn-glycerol 3-phosphate in the cytosol_0. isotetradecanoyl-1-acylglycerol-3-phosphate O-acyltransferase (EC 2.3.1.51), encoded by kb|g.261680.CDS.342 or kb|g.261680.CDS.352.
- 1,2-diisotetradecanoyl-sn-glycerol 3-phosphate + CTP <-> CDP-1,2-diisotetradecanoylglycerol + PPi in the cytosol_0. isotetradecanoyl-phosphatidate cytidylyltransferase (EC 2.7.7.41), encoded by kb|g.261680.CDS.204.
- Glycerol-3-phosphate + CDP-1,2-diisotetradecanoylglycerol <-> Diisotetradecanoylphosphatidylglycerophosphate + CMP in the cytosol_0. isotetradecanoyl-CDPdiacylglycerol:sn-glycerol-3-phosphate 3-phosphatidyltransferase (EC 2.7.8.5), encoded by kb|g.261680.CDS.707 or kb|g.261680.CDS.23.
- 14-methyl-trans-pentadec-2-enoyl-ACP + H+ + NADH -> 14-methyl-pentadecanoyl-ACP + NAD in the cytosol_0. 14-methyl-trans-pentadec-2-enoyl-ACP:NAD+ oxidoreductase (A-specific) (EC 1.3.1.0), encoded by kb|g.261680.CDS.129.
- 1-tetradecanoyl-sn-glycerol 3-phosphate + Myristoyl-ACP -> 1,2-ditetradecanoyl-sn-glycerol 3-phosphate + ACP in the cytosol_0. 1-tetradecanoyl-sn-glycerol 3-phosphate O-acyltransferase (n-C14:0) (EC 2.3.1.51), encoded by kb|g.261680.CDS.342 or kb|g.261680.CDS.352.
- 1-octadecanoyl-sn-glycerol 3-phosphate + strcoa -> 1,2-dioctadecanoyl-sn-glycerol 3-phosphate + CoA in the cytosol_0. stearoyl-1-acylglycerol-3-phosphate O-acyltransferase (EC 2.3.1.51), encoded by kb|g.261680.CDS.342 or kb|g.261680.CDS.352.
- Isopentadecanoyllipoteichoic acid (n=24), linked, unsubstituted + 24 UDP-N-acetylglucosamine <-> Isopentadecanoyllipoteichoic acid (n=24), linked, N-acetyl-D-glucosamine + 24 UDP in the cytosol_0. isopentadecanoyl-lipoteichoic acid synthesis (n=24), linked, N-acetylglucosamine substituted (EC 2.7.8.-), encoded by kb|g.261680.CDS.693.
- 4 H+ + 4 Cytochrome c2+ + O2 <-> 2 H2O + 4 Cytochrome c3+ in the cytosol_0. Ferrocytochrome-c:oxygen oxidoreductase (EC 1.9.3.1), encoded by kb|g.261680.CDS.566 or kb|g.261680.CDS.565 or kb|g.261680.CDS.558.
- S-Dihydroorotate + Menaquinone 8 -> Orotate + Menaquinol 8 in the cytosol_0. dihydroorotic acid (menaquinone-8) (EC 1.3.3.1), encoded by kb|g.261680.CDS.542 and kb|g.261680.CDS.541.
- Succinylbenzoyl-CoA -> 1-4-Dihydroxy-2-naphthoate + CoA in the cytosol_0. O-Succinylbenzoyl-CoA 1,4-dihydroxy-2-naphthoate-lyase (EC 4.1.3.36), encoded by kb|g.261680.CDS.256.
- H2O + 5-Hydroxyisourate -> CO2 + (R)-Allantoin in the cytosol_0. rxn04132, encoded by unknown gene.
- H2O + 5-Hydroxyisourate -> Allantoin + CO2 in the cytosol_0. rxn04133, encoded by unknown gene.
- H+ <-> H_b in the extracellular_0. EX H, no gene assigned.
- trdrd + H2O2 -> trdox + 2 H2O in the cytosol_0. hydrogen peroxide reductase (thioredoxin) (EC 1.11.1.-), encoded by kb|g.261680.CDS.848.
- trdox + H2O + Peptide-L-methionine <-> Peptide-L-methionine (R)-S-oxide + trdrd in the cytosol_0. peptide-methionine:thioredoxin-disulfide S-oxidoreductase (EC 1.8.4.12), encoded by kb|g.261680.CDS.803.
- Carboxybiotin-carboxyl-carrier protein + Acetyl-CoA -> Holo-[carboxylase] + Malonyl-CoA in the cytosol_0. Acetyl-CoA:carbon-dioxide ligase (ADP-forming) (EC 6.4.1.2), encoded by kb|g.261680.CDS.189 and kb|g.261680.CDS.189.
- ATP + Holo-[carboxylase] + H2CO3 <-> H+ + Phosphate + Carboxybiotin-carboxyl-carrier protein + ADP in the cytosol_0. biotin-carboxyl-carrier-protein:carbon-dioxide ligase (ADP-forming) (EC 6.3.4.14), encoded by kb|g.261680.CDS.192 and kb|g.261680.CDS.192 and unknown genes.